# O-Antigen nucleotide sugar biosynthesis - Carnobacterium sp. PL17GRE32
KEGG pathway carn00541
Organism: Carnobacterium sp. PL17GRE32 (Prokaryotes > Bacteria > Bacilli > Carnobacterium)
The steps and any description are KEGG's general ones. This genome's genes are matched to them by orthology.
Class: Metabolism > Glycan biosynthesis and metabolism

[UDP-L-FucNAc biosynthesis, UDP-GlcNAc => UDP-L-FucNAc (module M00923, complete in this genome)]
Step 1: UDP-N-acetyl-alpha-D-glucosamine => UDP-2-acetamido-2,6-dideoxy-beta-L-arabino-hexos-4-ulose. UDP-N-acetyl-alpha-D-glucosamine <=> UDP-2-acetamido-2,6-dideoxy-beta-L-arabino-hexos-4-ulose + H2O (R09697, EC 4.2.1.115). Catalysed by UDP-N-acetylglucosamine 4,6-dehydratase: FPV25_02515.
Step 2: UDP-2-acetamido-2,6-dideoxy-beta-L-arabino-hexos-4-ulose <=> UDP-2-acetamido-2,6-dideoxy-beta-L-lyxo-4-hexulose (R12553, EC 1.1.1.367). Catalysed by UDP-2-acetamido-2,6-beta-L-arabino-hexul-4-ose reductase: FPV25_02520.
Step 3: UDP-2-acetamido-2,6-dideoxy-beta-L-lyxo-4-hexulose => UDP-2-acetamido-2,6-dideoxy-beta-L-talose. UDP-2-acetamido-2,6-dideoxy-beta-L-lyxo-4-hexulose + NADPH + H+ <=> UDP-2-acetamido-2,6-dideoxy-beta-L-talose + NADP+ (R12552, EC 1.1.1.367). Catalysed by UDP-2-acetamido-2,6-beta-L-arabino-hexul-4-ose reductase: FPV25_02520.
Step 4: UDP-2-acetamido-2,6-dideoxy-beta-L-talose <=> UDP-N-acetyl-beta-L-fucosamine (R10676, EC 5.1.3.28). Catalysed by UDP-N-acetyl-L-fucosamine synthase: FPV25_02525.

[Further reactions]
  UDP-N-acetyl-alpha-D-glucosamine => UDP-2-acetamido-4-dehydro-2,6-dideoxyglucose. UDP-N-acetyl-alpha-D-glucosamine <=> UDP-2-acetamido-4-dehydro-2,6-dideoxyglucose + H2O (R10266, EC 4.2.1.135). Catalysed by UDP-N-acetylglucosamine 4,6-dehydratase: FPV25_05065.
  UDP-glucose => UDP-glucuronate. UDP-glucose + H2O + 2 NAD+ <=> UDP-glucuronate + 2 NADH + 2 H+ (R00286, EC 1.1.1.22). Catalysed by UDPglucose 6-dehydrogenase: FPV25_05205.
  D-Glucose 1-phosphate <=> UDP-glucose. UTP + D-Glucose 1-phosphate <=> Diphosphate + UDP-glucose (R00289, EC 2.7.7.9). Catalysed by UTP--glucose-1-phosphate uridylyltransferase: galU (FPV25_02755), FPV25_04960.
  N-Acetyl-alpha-D-glucosamine 1-phosphate => UDP-N-acetyl-alpha-D-glucosamine. UTP + N-Acetyl-alpha-D-glucosamine 1-phosphate <=> Diphosphate + UDP-N-acetyl-alpha-D-glucosamine (R00416, EC 2.7.7.23). Catalysed by bifunctional UDP-N-acetylglucosamine pyrophosphorylase / glucosamine-1-phosphate N-acetyltransferase: glmU (FPV25_05625).

[Modules complete in this genome]
  UDP-L-FucNAc biosynthesis, UDP-GlcNAc => UDP-L-FucNAc (M00923)
